N-Glycan biosynthesis in Desulfovibrio desulfuricans (strain ATCC 27774 / DSM 6949)
Subsystem of Path2Models BMID000000140713, a genome-scale metabolic model of Desulfovibrio desulfuricans (strain ATCC 27774 / DSM 6949). It holds 1 reaction and 1 gene.
The model assigns no subsystems; reactions are grouped by the KEGG pathway of their KEGG reaction, so a group may be only a fragment of its pathway. Arrows are two-way because the pipeline did not curate directions.

1. R05976_c (MNXR36248_i), EC 2.4.99.18
   Dolichyl diphosphate + MNXM9288 <-> Protein asparagine + MNXM9308  (intracellular)
   Genes: Ddes_0746